RA4 (SystemsBioinformatics/pub-data): Glyoxylate and dicarboxylate metabolism
Organism: Pseudomonas putida KT2440
20 reactions and 53 genes.

- 2 Hydrogen peroxide ⇌ 2 H2O + Oxygen in the system. hydrogen-peroxide:hydrogen-peroxide oxidoreductase (EC 1.11.1.6, 1.11.1.21), encoded by PP_0481 or PP_0115.
- 2 L-Glutamate + 2 Oxidized ferredoxin ⇌ 2-Oxoglutarate + L-Glutamine + 2 H+ + 2 Reduced ferredoxin in the system. L-glutamate:ferredoxin oxidoreductase (transaminating) (EC 1.4.7.1), encoded by PP_5076.
- 4-Hydroxy-2-oxoglutarate ⇌ Pyruvate + Glyoxylate in the system. 4-hydroxy-2-oxoglutarate glyoxylate-lyase (pyruvate-forming) (EC 4.1.3.16, 4.1.3.42), encoded by PP_1024.
- 2 Glyoxylate ⇌ CO2 + 2-Hydroxy-3-oxopropanoate in the system. glyoxylate carboxy-lyase (dimerizing; tartronate-semialdehyde-forming) (EC 4.1.1.47), encoded by PP_4297.
- Hydroxypyruvate ⇌ 2-Hydroxy-3-oxopropanoate in the system. hydroxypyruvate aldose-ketose-isomerase (EC 5.3.1.22), encoded by PP_4298.
- NAD+ + D-Glycerate ⇌ NADH + H+ + 2-Hydroxy-3-oxopropanoate in the system. (R)-Glycerate:NAD+ oxidoreductase (EC 1.1.1.60), encoded by PP_4299 or PP_1143.
- NADP+ + D-Glycerate ⇌ NADPH + H+ + 2-Hydroxy-3-oxopropanoate in the system. (R)-Glycerate:NADP+ oxidoreductase (EC 1.1.1.60), encoded by PP_4299 or PP_1143.
- NADP+ + Glycolate ⇌ NADPH + Glyoxylate + H+ in the system. glycolate:NADP+ oxidoreductase (EC 1.1.1.79), encoded by PP_3225 or PP_4589.
- Oxygen + Glycolate ⇌ Hydrogen peroxide + Glyoxylate in the system. glycolate:oxygen 2-oxidoreductase (EC 1.1.3.15), encoded by PP_3745 or PP_5154 or PP_4737 or PP_4493 or PP_3747 or PP_3746.
- Isocitrate ⇌ Succinate + Glyoxylate in the system. isocitrate glyoxylate-lyase (succinate-forming) (EC 4.1.3.1), encoded by PP_4116.
- NAD+ + Glycolate ⇌ NADH + Glyoxylate + H+ in the system. Glycolate:NAD+ oxidoreductase (EC 1.1.1.26, 1.1.1.29), encoded by PP_4316 or PP_0762 or PP_2533 or PP_3225.
- H2O + 10-Formyltetrahydrofolate ⇌ Formate + Tetrahydrofolate in the system. 10-Formyltetrahydrofolate amidohydrolase (EC 3.5.1.10), encoded by PP_1367 or PP_1943 or PP_0327.
- NAD+ + Formate ⇌ NADH + CO2 + H+ in the system. formate:NAD+ oxidoreductase (EC 1.2.1.2), encoded by PP_0490 or PP_0491.
- NAD+ + Glycine + Tetrahydrofolate ⇌ NADH + CO2 + Ammonia + H+ + 5,10-Methylenetetrahydrofolate in the system. glycine synthase; (EC 1.4.4.2, 1.8.1.4, 2.1.2.10), encoded by PP_0988 or PP_5192 or PP_0986 or PP_5194 or PP_5366 or PP_4187 or PP_4404 or PP_5193 or PP_0989.
- ATP + CoA + (S)-Malate ⇌ ADP + Orthophosphate + L-Malyl-CoA in the system. (S)-malate:CoA ligase (ADP-forming) (EC 6.2.1.9), encoded by PP_4185 or PP_4186.
- H2O + NAD+ + Glycolaldehyde ⇌ NADH + H+ + Glycolate in the system. glycolaldehyde:NAD+ oxidoreductase (EC 1.2.1.21), encoded by PP_5258.
- H2O + 2-Phosphoglycolate ⇌ Orthophosphate + Glycolate in the system. 2-Phosphoglycolate phosphohydrolase (EC 3.1.3.18), encoded by PP_0416 or PP_1907 or PP_1764 or PP_0094.
- NADP+ + (R)-3-Hydroxybutanoyl-CoA ⇌ NADPH + H+ + Acetoacetyl-CoA in the system. (R)-3-Hydroxybutanoyl-CoA:NADP+ oxidoreductase (EC 1.1.1.36), encoded by PP_1914 or PP_2783 or PP_1946 or PP_1953 or PP_3926 or PP_3073 or PP_2784 or PP_1951.
- (R)-3-Hydroxybutanoyl-CoA ⇌ H2O + Crotonoyl-CoA in the system. (3R)-3-hydroxybutanoyl-CoA hydro-lyase (EC 4.2.1.55), encoded by PP_4552.
- Succinyl-CoA + Mesaconate → Succinate + 2-Methylfumaryl-CoA in the system. succinyl-CoA:mesaconate CoA-transferase (EC 2.8.3.-), encoded by PP_0159 or PP_3393 or PP_3001.